pentose phosphate pathway (partial) in an organism or community that the file does not name
Subsystem of BPE_RA8 (Devlin-Moyer/macaw), a genome-scale metabolic model of an organism or community that the file does not name. It holds 3 reactions and 2 genes.

- D-ribulose 5-phosphate <-> D-xylulose 5-phosphate in the system. ribulose phosphate 3-epimerase;ribulose-phosphate 3-epimerase;pentose-5-phosphate 3-epimerase (EC 5.1.3.1), encoded by BP3266.
- D-erythrose 4-phosphate + D-xylulose 5-phosphate <-> beta-D-fructofuranose 6-phosphate + D-glyceraldehyde 3-phosphate in the system. transketolase;D-fructose 6-phosphate:D-glyceraldehyde-3-phosphate glycolaldehydetransferase (EC 2.2.1.1), encoded by BP0999.
- Sedoheptulose7-phosphate + D-glyceraldehyde 3-phosphate <-> ribose-5-phosphate + D-xylulose 5-phosphate in the system. sedoheptulose-7-phosphate:D-glyceraldehyde-3-phosphate glycoaldehyde transferase;transketolase (EC 2.2.1.1), encoded by BP0999.